iexGF_MM_BT (opencobra/cobratoolbox): Tetrahydrobiopterin
Organism: Bacteroides thetaiotaomicron VPI-5482
9 reactions and 6 genes.

1. GTP cyclohydrolase I, nuclear (MMGTPCIn)
   MMh2o + MMgtp => MMh + MMfor + MMahdt  (nucleus)
   Genes: 14528.1

2. 6-pyruvoyltetrahydropterin synthase, nuclear (MMPTHPSn)
   MMahdt => MMpppi + MM6pthp  (nucleus)
   Genes: 19286.1

3. sepiapterin reductase, nuclear (MMSPRn)
   2 MMh + MM6pthp + 2 MMnadph => 2 MMnadp + MMthbpt  (nucleus)
   Genes: 20751.1

4. Tetrahydrobiopterin-4a-carbinolamine dehydratase (MMTHBPT4ACAMDASE)
   MMthbpt4acam => MMh2o + MMdhbpt  (cytosol)
   Genes: 13180.1 or 13180.2

5. 6,7-dihydropteridine reductase (MMDHPR)
   MMh + MMnadh + MMdhbpt => MMnad + MMthbpt  (cytosol)
   Genes: 110391.1

6. 6,7-dihydropteridine reduction (MMDHPR2)
   MM5mthf + MMdhbpt => MMh + MMthbpt + MMmlthf  (cytosol)

7. sepiapterin reductase (MMSPR)
   2 MMh + 2 MMnadph + MM6pthp => 2 MMnadp + MMthbpt  (cytosol)
   Genes: 20751.1

8. GTP cyclohydrolase I (MMGTPCI)
   MMh2o + MMgtp => MMh + MMfor + MMahdt  (cytosol)
   Genes: 14528.1

9. 6-pyruvoyltetrahydropterin synthase (MMPTHPS)
   MMahdt => MMpppi + MM6pthp  (cytosol)
   Genes: 19286.1

Genes: 110391.1, 14528.1, 19286.1, 20751.1, 13180.1, 13180.2